Path2Models BMID000000140818: Alanine, aspartate and glutamate metabolism
Organism: Bacillus cereus (strain Q1)
32 reactions and 72 genes.
The model assigns no subsystems; reactions are grouped by the KEGG pathway of their KEGG reaction, so a group may be only a fragment of its pathway. Arrows are two-way because the pipeline did not curate directions.

1. 5-phosphoribosylamine:diphosphate phospho-alpha-D-ribosyltransferase (glutamate-amidating) (MNXR55597_i), EC 2.4.2.14
   H2O + L-glutamine zwitterion + 5-phosphoribosyl diphosphate ⇌ diphosphate(3-) + 5-phosphonato-D-ribosylaminium(1-) + L-glutamate  (intracellular)
   Genes: BCQ_0347 or MetaCyc_GJ7M_337_MONOMER
   KEGG R01072

2. hydrogen-carbonate:L-glutamine amido-ligase (ADP-forming, carbamate-phosphorylating) (MNXR33037_i), EC 6.3.5.5
   H2O + 2 ATP + L-glutamine zwitterion + bicarbonate ⇌ 2 H(+) + carbamoyl phosphate(2-) + 2 ADP + L-glutamate + phosphate  (intracellular)
   Genes: BCQ_3672 or BCQ_3673 or MetaCyc_GJ7M_3026_MONOMER or MetaCyc_GJ7M_3660_MONOMER or MetaCyc_GJ7M_3661_MONOMER
   KEGG R00575

3. carbamoyl-phosphate:L-aspartate carbamoyltransferase (MNXR856_i), EC 2.1.3.2
   H(+) + N-carbamoyl-L-aspartate(2-) + phosphate ⇌ carbamoyl phosphate(2-) + L-aspartate(1-)  (intracellular)
   Genes: BCQ_3675 or MetaCyc_GJ7M_3663_MONOMER
   KEGG R01397

4. IMP:L-aspartate ligase (GDP-forming) (MNXR54990_i), EC 6.3.4.4
   H(+) + IMP(2-) + L-aspartate(1-) + GTP ⇌ 2 H(+) + GDP(2-) + N(6)-(1,2-dicarboxylatoethyl)-AMP(4-) + phosphate  (intracellular)
   Genes: BCQ_5317 or MetaCyc_GJ7M_5304_MONOMER
   KEGG R01135

5. N6-(1,2-dicarboxyethyl)AMP AMP-lyase (fumarate-forming) (MNXR514_i), EC 4.3.2.2
   AMP + fumarate(2-) ⇌ N(6)-(1,2-dicarboxylatoethyl)-AMP(4-)  (intracellular)
   Genes: BCQ_0342 or MetaCyc_GJ7M_332_MONOMER
   KEGG R01083

6. L-aspartate:ammonia ligase (AMP-forming) (MNXR844_i), EC 6.3.1.1, 6.3.5.4
   H(+) + diphosphate(3-) + AMP + L-asparagine zwitterion ⇌ NH4(+) + ATP + L-aspartate(1-)  (intracellular)
   Genes: BCQ_1818 or BCQ_1214 or BCQ_1565 or BCQ_1770 or BCQ_2188 or BCQ_2944 or MetaCyc_GJ7M_1201_MONOMER or MetaCyc_GJ7M_1757_MONOMER or MetaCyc_GJ7M_1805_MONOMER or MetaCyc_GJ7M_2175_MONOMER
   KEGG R00483

7. L-aspartate:L-glutamine amido-ligase (AMP-forming) (MNXR33036_i), EC 6.3.5.4
   H2O + ATP + L-glutamine zwitterion + L-aspartate(1-) ⇌ H(+) + diphosphate(3-) + AMP + L-asparagine zwitterion + L-glutamate  (intracellular)
   Genes: BCQ_1214 or BCQ_1770 or BCQ_2188 or BCQ_1565 or BCQ_1818 or BCQ_2944 or BCQ_0558 or MetaCyc_GJ7M_1201_MONOMER or MetaCyc_GJ7M_1757_MONOMER or MetaCyc_GJ7M_1805_MONOMER or MetaCyc_GJ7M_2175_MONOMER
   KEGG R00578

8. L-Asparagine amidohydrolase (MNXR842_i), EC 3.5.1.1, 3.5.1.38, 3.5.5.4
   NH4(+) + L-aspartate(1-) ⇌ L-asparagine zwitterion + H2O  (intracellular)
   Genes: BCQ_1565 or BCQ_2944 or BCQ_1214 or BCQ_1770 or BCQ_1818 or BCQ_2188 or MetaCyc_GJ7M_1552_MONOMER or MetaCyc_GJ7M_2931_MONOMER
   KEGG R00485

9. L-Aspartate:2-oxoglutarate aminotransferase (MNXR32641_i), EC 2.6.1.1
   oxaloacetate + L-glutamate ⇌ 2-oxoglutarate + L-aspartate(1-)  (intracellular)
   Genes: BCQ_1614 or MetaCyc_GJ7M_1601_MONOMER or MetaCyc_GJ7M_2721_MONOMER
   KEGG R00355

10. L-Glutamate:NADP+ oxidoreductase (transaminating) (MNXR31609_i), EC 1.4.1.13
   H(+) + 2-oxoglutarate + L-glutamine zwitterion + NADPH ⇌ NADP(+) + 2 L-glutamate  (intracellular)
   Genes: BCQ_0558 or BCQ_1560 or BCQ_1614 or BCQ_1214 or BCQ_1770 or BCQ_2188 or MetaCyc_GJ7M_548_MONOMER
   KEGG R00114

11. L-glutamate:NAD+ oxidoreductase (transaminating) (MNXR31608_i), EC 1.4.1.14
   H(+) + NADH(2-) + 2-oxoglutarate + L-glutamine zwitterion ⇌ NAD(+) + 2 L-glutamate  (intracellular)
   Genes: BCQ_0558 or BCQ_1560 or BCQ_1614 or BCQ_1214 or BCQ_1770 or BCQ_2188
   KEGG R00093

12. L-glutamate:NAD+ oxidoreductase (deaminating) (MNXR32818_i), EC 1.4.1.2, 1.4.1.3, 1.4.1.4
   H2O + NAD(+) + L-glutamate ⇌ H(+) + NADH(2-) + NH4(+) + 2-oxoglutarate  (intracellular)
   Genes: BCQ_1560 or BCQ_0558 or BCQ_1614 or MetaCyc_GJ7M_1547_MONOMER
   KEGG R00243

13. 4-aminobutanoate:2-oxoglutarate aminotransferase (MNXR30569_i), EC 2.6.1.19
   4-oxobutanoate + L-glutamate ⇌ 4-aminobutanoate + 2-oxoglutarate  (intracellular)
   Genes: BCQ_0376 or MetaCyc_GJ7M_366_MONOMER
   KEGG R01648

14. 4-aminobutyrate transaminase (pyruvate dependent) (MNXR22781_i), EC 2.6.1.-, 2.6.1.96
   4-oxobutanoate + L-alanine zwitterion ⇌ 4-aminobutanoate + pyruvate  (intracellular)
   Genes: BCQ_0376
   KEGG R10178

15. L-Alanine:NAD+ oxidoreductase (deaminating) (MNXR621_i), EC 1.4.1.1
   H2O + L-alanine zwitterion + NAD(+) ⇌ H(+) + NADH(2-) + NH4(+) + pyruvate  (intracellular)
   Genes: BCQ_0658 or BCQ_4431 or MetaCyc_GJ7M_646_MONOMER or MetaCyc_GJ7M_4419_MONOMER
   KEGG R00396

16. Succinate-semialdehyde:NAD+ oxidoreductase (MNXR4909_i), EC 1.2.1.16, 1.2.1.24
   2 H(+) + NADH(2-) + succinate(2-) ⇌ 4-oxobutanoate + H2O + NAD(+)  (intracellular)
   Genes: BCQ_0378
   KEGG R00713

17. (S)-1-pyrroline-5-carboxylate:NAD+ oxidoreductase (MNXR32068_i), EC 1.5.1.-, 1.5.1.12
   2 H2O + (S)-1-pyrroline-5-carboxylate + NAD(+) ⇌ H(+) + NADH(2-) + L-glutamate  (intracellular)
   Genes: BCQ_0360
   KEGG R00707

18. L-Glutamate:ammonia ligase (ADP-forming) (MNXR32767_i), EC 6.3.1.2
   H(+) + L-glutamine zwitterion + ADP + phosphate ⇌ NH4(+) + ATP + L-glutamate  (intracellular)
   Genes: BCQ_3498 or BCQ_0528 or BCQ_2956 or MetaCyc_GJ7M_3485_MONOMER
   KEGG R00253

19. L-Glutamine amidohydrolase (MNXR32746_i), EC 1.4.1.13, 1.4.7.1, 3.5.1.2, 3.5.1.38, 4.3.3.6, 6.3.5.4, 6.3.5.5
   H2O + L-glutamine zwitterion ⇌ NH4(+) + L-glutamate  (intracellular)
   Genes: BCQ_0528 or BCQ_2956 or BCQ_3498 or MetaCyc_GJ7M_15_MONOMER or MetaCyc_GJ7M_518_MONOMER or MetaCyc_GJ7M_548_MONOMER or MetaCyc_GJ7M_1201_MONOMER or MetaCyc_GJ7M_1757_MONOMER or MetaCyc_GJ7M_1805_MONOMER or MetaCyc_GJ7M_2175_MONOMER or MetaCyc_GJ7M_2943_MONOMER or MetaCyc_GJ7M_3026_MONOMER or MetaCyc_GJ7M_3433_MONOMER or MetaCyc_GJ7M_3660_MONOMER or MetaCyc_GJ7M_3661_MONOMER
   KEGG R00256

20. (S)-1-pyrroline-5-carboxylate:NADP+ oxidoreductase (MNXR32829_i), EC 1.5.1.12
   2 H2O + (S)-1-pyrroline-5-carboxylate + NADP(+) ⇌ H(+) + NADPH + L-glutamate  (intracellular)
   Genes: BCQ_0360 or MetaCyc_GJ7M_350_MONOMER
   KEGG R00708

21. L-glutamine:D-fructose-6-phosphate isomerase (deaminating) (MNXR37162_i), EC 2.6.1.16
   L-glutamine zwitterion + beta-D-fructofuranose 6-phosphate(2-) ⇌ 2-ammonio-2-deoxy-D-glucopyranose 6-phosphate(1-) + L-glutamate  (intracellular)
   Genes: BCQ_0183 or BCQ_3844 or MetaCyc_GJ7M_179_MONOMER
   KEGG R00768

22. L-Glutamate:NADP+ oxidoreductase (deaminating) (MNXR33333_i), EC 1.4.1.13, 1.4.1.2, 1.4.1.3, 1.4.1.4
   H2O + NADP(+) + L-glutamate ⇌ H(+) + NH4(+) + 2-oxoglutarate + NADPH  (intracellular)
   Genes: BCQ_0558 or BCQ_1560 or BCQ_1614 or MetaCyc_GJ7M_548_MONOMER or MetaCyc_GJ7M_1547_MONOMER
   KEGG R00248

23. L-Alanine:2-oxoglutarate aminotransferase (MNXR32635_i), EC 2.6.1.2
   pyruvate + L-glutamate ⇌ 2-oxoglutarate + L-alanine zwitterion  (intracellular)
   Genes: BCQ_0658 or BCQ_4431 or BCQ_1614
   KEGG R00258

24. L-Alanine:glyoxylate aminotransferase (MNXR574_i), EC 2.6.1.44
   pyruvate + glycine ⇌ L-alanine zwitterion + glyoxylate  (intracellular)
   Genes: BCQ_0658 or BCQ_4431
   KEGG R00369

25. L-alanine:oxaloacetate aminotransferase (MNXR14595_i), EC 2.6.1.12
   pyruvate + L-aspartate(1-) ⇌ L-alanine zwitterion + oxaloacetate  (intracellular)
   Genes: BCQ_0658 or BCQ_4431
   KEGG R00400

26. L-Aspartic acid:oxygen oxidoreductase (deaminating) (MNXR863_i), EC 1.4.3.15, 1.4.3.16, 1.4.3.2
   H2O + dioxygen + L-aspartate(1-) ⇌ NH4(+) + hydrogen peroxide + oxaloacetate  (intracellular)
   Genes: BCQ_4218
   KEGG R00357

27. L-Aspartate ammonia-lyase (MNXR869_i), EC 3.5.1.38, 4.3.1.1
   NH4(+) + fumarate(2-) ⇌ L-aspartate(1-)  (intracellular)
   Genes: BCQ_0674 or BCQ_1812 or BCQ_2943 or MetaCyc_GJ7M_662_MONOMER or MetaCyc_GJ7M_1799_MONOMER or MetaCyc_GJ7M_2930_MONOMER
   KEGG R00490

28. aspartate racemase (MNXR6487_i), EC 5.1.1.13
   D-aspartate(1-) ⇌ L-aspartate(1-)  (intracellular)
   Genes: BCQ_2161 or BCQ_2504 or BCQ_4567 or MetaCyc_GJ7M_2148_MONOMER or MetaCyc_GJ7M_2491_MONOMER or MetaCyc_GJ7M_4555_MONOMER
   KEGG R00491

29. L-Citrulline:L-aspartate ligase (AMP-forming) (MNXR783_i), EC 6.3.4.5
   H(+) + diphosphate(3-) + AMP + (N(omega)-L-arginino)succinate(1-) ⇌ L-citrulline zwitterion + ATP + L-aspartate(1-)  (intracellular)
   Genes: BCQ_4445 or MetaCyc_GJ7M_4433_MONOMER
   KEGG R01954

30. Carbon-dioxide:ammonia ligase (ADP-forming,carbamate-phosphorylating) (MNXR6370_i), EC 6.3.4.16
   3 H(+) + carbamoyl phosphate(2-) + 2 ADP + phosphate ⇌ CO(2) + NH4(+) + H2O + 2 ATP  (intracellular)
   Genes: MetaCyc_GJ7M_3660_MONOMER or MetaCyc_GJ7M_3661_MONOMER
   KEGG R00149

31. Succinate-semialdehyde:NADP+ oxidoreductase (MNXR4910_i), EC 1.2.1.16, 1.2.1.79
   2 H(+) + succinate(2-) + NADPH ⇌ 4-oxobutanoate + H2O + NADP(+)  (intracellular)
   Genes: BCQ_0378 or MetaCyc_GJ7M_368_MONOMER
   KEGG R00714

32. 2-(Nomega-L-arginino)succinate arginine-lyase (fumarate-forming) (MNXR782_i), EC 4.3.2.1
   L-argininium(1+) + fumarate(2-) ⇌ (N(omega)-L-arginino)succinate(1-)  (intracellular)
   Genes: BCQ_3343 or BCQ_4444 or MetaCyc_GJ7M_3330_MONOMER or MetaCyc_GJ7M_4432_MONOMER
   KEGG R01086